Tetracycline biosynthesis in Bacillus sp. JS
Subsystem of Path2Models BMID000000142568, a genome-scale metabolic model of Bacillus sp. JS. It holds 1 reaction and 6 genes.
The model assigns no subsystems; reactions are grouped by the KEGG pathway of their KEGG reaction, so a group may be only a fragment of its pathway. Arrows are two-way because the pipeline did not curate directions.

reaction | equation | compartment | EC | gene rule | PMID
MNXR358_i: Acetyl-CoA:carbon-dioxide ligase (ADP-forming) | H(+) + malonyl-CoA(5-) + ADP + phosphate ⇌ acetyl-CoA(4-) + ATP + bicarbonate | intracellular | 6.4.1.2 | MY9_1991 or MY9_1992 or MY9_2456 or MY9_2457 or MY9_2914 or MY9_2915 | -

Genes: MY9_1991, MY9_1992, MY9_2456, MY9_2457, MY9_2914, MY9_2915